The Consensus Genome-Scale Metabolic Model of Yeast (hongzhonglu/digital_cell_course): Exchange reaction
Organism: Saccharomyces cerevisiae S288C
273 reactions.

Boundary reactions, extracellular, leaves the system: (1->3)-beta-D-glucan; (R)-carnitine; (R)-lactate; (R)-mevalonate; (R)-pantothenate; (R,R)-2,3-butanediol; (S)-3-methyl-2-oxopentanoate; (S)-lactate; (S)-malate; 1-(sn-glycero-3-phospho)-1D-myo-inositol; 1-acylglycerophosphocholine; 2'-deoxyadenosine; 2'-deoxyguanosine; 2'-deoxyinosine; 2'-deoxyuridine; 2-isopropylmalate; 2-methylbutanal; 2-methylbutanol; 2-methylbutyl acetate; 2-oxoglutarate; 2-phenylethanol; 3-methylbutanal; 4-aminobenzoate; 5-aminolevulinate; 5-formyltetrahydrofolic acid; 7,8-diaminononanoate; 8-amino-7-oxononanoate; 9H-xanthine; acetaldehyde; acetate; adenine; adenosine 3',5'-bismonophosphate; adenosine; allantoate; allantoin; trehalose; alpha-D-glucosamine 6-phosphate; biotin; carbon dioxide; choline; citrate; cytidine; cytosine; D-arabinose; D-fructose; D-galactose; D-galacturonate; D-glucitol; D-mannose; D-ribose; D-xylose; decanoate; deoxycytidine; dTTP; episterol; ergosterol; ethanol; ethanolamine; ethyl acetate; fecosterol; FMN; folate; formate; fumarate; gamma-aminobutyrate; glutathione disulfide; glutathione; glycerol; L-glycine; glycolaldehyde; glyoxylate; guanine; guanosine; hexadecanal; hypoxanthine; indol-3-ylacetaldehyde; inosine; isoamyl acetate; isoamylol; isobutanol; isobutyl acetate; isobutyraldehyde; L-alanine; L-arabinitol; L-arabinose; L-arginine; L-asparagine; L-aspartate; L-cysteine; L-glucitol; L-glutamate; L-glutamine; L-histidine; L-homoserine; L-isoleucine; L-leucine; L-lysine; L-methionine; L-phenylalanine; L-proline; L-serine; L-sorbose; L-threonine; L-tryptophan; L-tyrosine; L-valine; lanosterol; laurate; maltose; myo-inositol; N,N'-diformyldityrosine; nicotinate; NMN; octanoate; ornithine; oxaloacetate; palmitate; palmitoleate; pectin; phenethyl acetate; phenylacetaldehyde; putrescine; pyridoxine; pyruvate; riboflavin; S-adenosyl-L-methionine; S-methyl-L-methionine; sn-glycero-3-phosphocholine; spermidine; spermine; stearate; succinate; sucrose; sulphite; taurine; TDP; thiamine; TMP; thymidine; tryptophol; uracil; urea; uridine; xanthosine; xylitol; zymosterol; 14-demethyllanosterol; ergosta-5,7,22,24(28)-tetraen-3beta-ol; butyrate; hexanoate.
Boundary reactions, extracellular, leaves the system: oleate; myristate; raffinose; melibiose; cysteamine; methanol; Ala-Gly; 3-oxalomalate(3-); 6-O-alpha-D-glucopyranosyl-D-fructofuranose; 5-dehydro-D-gluconate; D-tagatose; turanose; D-glucose 6-phosphate; alpha-maltotriose; D-glucose 1-phosphate; methyl alpha-D-glucopyranoside; D-Glucosamine; glycerone; Ala-Gln; Ala-Leu; Gly-Gln; Ala-His; Gly-Asn; Ala-Glu; Gly-Met; Ala-Asp; Gly-Glu; Ala-Thr; Met-Ala; L-citrulline; 2-aminobutanoate; choline phosphate; glycerol 1-phosphate; 2-phospho-D-glyceric acid; GMP; 3-phospho-serine; O-phosphonatooxy-D-serine(2-); diphosphate; triphosphate; phosphoenolpyruvate; N(omega)-phospho-L-arginine; carbamoyl phosphate; O-phosphoethanolamine; cysteamine S-phosphate; guanosine 2'-monophosphate; glycerol 2-phosphate(2-); 3'-GMP; 2-phosphoglycolate; 6-phospho-D-gluconate; D-mannose 6-phosphate; 2',3'-cyclic GMP; O(4)-phospho-L-tyrosine; O-phospho-L-threonine; 3-phosphonato-D-glycerate(3-); adenosine 2'-phosphate; 3'-AMP; 2',3'-cyclic AMP; D-mannose 1-phosphate; AMP; N(alpha)-acetyl-L-methionine; L-Methionine S-oxide; 3-sulfino-L-alanine; N-acetyl-L-cysteine; L-cysteate; 2-hydroxyethane-1-sulfonate; acetoacetate; N-acetyl-L-glutamate; UMP; CMP; thymidine 5'-monophosphate; thymidine 3'-monophosphate; cytidine 2'-phosphate; uridine 2'-phosphate; 3'-UMP; 2',3'-cyclic CMP; 2',3'-cyclic UMP; ethyl hexanoate; ethyl octanoate; ethyl butanoate; hexyl acetate; ethyl decanoate; propanal; propanol; methional; methionol; (4-hydroxyphenyl)acetaldehyde; tyrosol; tyrosyl acetate; methionyl acetate; propyl acetate; ethyl propionate; hydrogen sulfide; alkanesulfonate; taurocholate; ethyl (2S)-lactate; ethyl (2R)-lactate; diethyl succinate; monoethyl succinate; ethyl benzoate; ethyl pyruvate; benzyl acetate; ethyl isobutyrate; ethyl 2-methylbutyrate.
Boundary reactions, extracellular, both ways: ammonium; D-glucose; H+; iron(2+); oxygen; phosphate; potassium; sodium; sulphate; H2O; chloride; Cu2(+); Mn(2+); Zn(2+); Mg(2+); Ca(2+).
Boundary reactions, extracellular, closed by default: bicarbonate.
Boundary reactions, cytoplasm, leaves the system: biomass.
Boundary reactions, cytoplasm, closed by default: lipid backbone; lipid chain.